# Cardiolipin Biosynthesis CL(15:0/i-17:0/i-20:0/23:0) (SMP0223300)

Organism: Homo sapiens
Category: Metabolite Pathway / Metabolic

## Reactions among these elements
1. Dihydroxyacetone phosphate + NADH => Glycerol 3-phosphate + NAD; catalysed by Glycerol-3-phosphate dehydrogenase [NAD(+)], cytoplasmic (GPD1)
2. CDP-DG(15:0/15:0) + Glycerol 3-phosphate => PGP(15:0/15:0) + Cytidine monophosphate; catalysed by CDP-diacylglycerol--glycerol-3-phosphate 3-phosphatidyltransferase, mitochondrial

## Proteins
Glycerol-3-phosphate dehydrogenase [NAD(+)], cytoplasmic (GPD1, P21695); 1-Acyl-sn-glycerol-3-phosphate acyltransferase epsilon (AGPAT5, Q9NUQ2); Phosphatidate cytidylyltransferase 2 (CDS2, O95674); CDP-diacylglycerol--glycerol-3-phosphate 3-phosphatidyltransferase, mitochondrial (PGS1, Q32NB8); Phosphatidylglycerophosphatase and protein-tyrosine phosphatase 1 (PTPMT1, Q8WUK0); Cardiolipin synthase (CRLS1, Q9UJA2); Glycerol-3-phosphate acyltransferase

## Genes in the diagram
GPAM

## Metabolites
CDP-DG(15:0/15:0); Coenzyme A; Cytidine monophosphate; Cytidine triphosphate; Dihydroxyacetone phosphate; Glycerol 3-phosphate; Hydrogen Ion; LysoPA(15:0/0:0); NAD; NADH; Oleoyl-CoA; PA(15:0/15:0); PG(16:0/16:0); PGP(15:0/15:0); Phosphate; Pyrophosphate; Tetradecanoyl-CoA ; Water

## Description
Cardiolipin (CL) is an important component of the inner mitochondrial membrane where it constitutes about 20% of the total lipid composition. It is essential for the optimal function of numerous enzymes that are involved in mitochondrial energy metabolism (Wikipedia). Cardiolipin biosynthesis occurs mainly in the mitochondria, but there also exists an alternative synthesis route for CDP-diacylglycerol that takes place in the endoplasmic reticulum. This second route may supplement this pathway. All membrane-localized enzymes are coloured dark green in the image. First, dihydroxyacetone phosphate (or glycerone phosphate) from glycolysis is used by the cytosolic enzyme glycerol-3-phosphate dehydrogenase [NAD(+)] to synthesize sn-glycerol 3-phosphate. Second, the mitochondrial outer membrane enzyme glycerol-3-phosphate acyltransferase esterifies an acyl-group to the sn-1 position of sn-glycerol 3-phosphate to form 1-acyl-sn-glycerol 3-phosphate (lysophosphatidic acid or LPA). Third, the enzyme 1-acyl-sn-glycerol-3-phosphate acyltransferase converts LPA into phosphatidic acid (PA or 1,2-diacyl-sn-glycerol 3-phosphate) by esterifying an acyl-group to the sn-2 position of the glycerol backbone. PA is then transferred to the inner mitochondrial membrane to continue cardiolipin synthesis. Fourth, magnesium-dependent phosphatidate cytidylyltransferase catalyzes the conversion of PA into CDP-diacylglycerol. Fifth, CDP-diacylglycerol--glycerol-3-phosphate 3-phosphatidyltransferase synthesizes phosphatidylglycerophosphate (PGP). Sixth, phosphatidylglycerophosphatase and protein-tyrosine phosphatase dephosphorylates PGP to form phosphatidylglycerol (PG). Last, cardiolipin synthase catalyzes the synthesis of cardiolipin by transferring a phosphatidyl group from a second CDP-diacylglycerol to PG. It requires a divalent metal cation cofactor.

## References
PMID 16678169, PMID 21173190, PMID 22409430, PMID 16460752, PMID 24549054, PMID 7772607, PMID 14702039, PMID 17974005